One subsystem of SYNPD (opencobra/COBRA.papers), a genome-scale metabolic model of Homo sapiens: 6 reactions and 8 genes.

1. ATP:Pantothenate 4-Phosphotransferase, EC 2.7.1.33
   Adenosine Triphosphate + Pantetheine => Proton + Adenosine Diphosphate + Pantetheine 4-Phosphate  (cytosol)
   Genes: PANK3 or PANK2 or PANK1 or PANK4
   Evidence: PMID 13163064, 15105273, 15659606

2. Dephospho Coenzyme A Nucleotidohydrolase, EC 3.6.1.9
   Water + Dephospho Coenzyme A <=> 2 Proton + Adenosine Monophosphate + Pantetheine 4-Phosphate  (cytosol)
   Genes: ENPP3 or ENPP1
   Evidence: PMID 11579996, 11946484

3. Phosphopantetheine Adenylyltransferase (Ec 2.7.7.3)
   Proton + Adenosine Triphosphate + Pantetheine 4-Phosphate => Diphosphate + Dephospho Coenzyme A  (cytosol)
   Genes: COASY

4. Dephospho Coenzyme A Kinase, EC 2.7.1.24
   Adenosine Triphosphate + Dephospho Coenzyme A => Proton + Adenosine Diphosphate + Coenzyme A  (cytosol)
   Genes: COASY

5. 3-Hydroxyisobutyryl Coenzyme A Hydrolase, EC 3.1.2.4
   Water + 3-Hydroxypropanoyl Coenzyme A => Proton + Coenzyme A + 3-Hydroxypropionate  (mitochondrion)
   Genes: HIBCH
   Evidence: PMID 10989434, 8188708, 8824301

6. Pyrophasphatase (Dephospho Coenzyme A, Extracellular), EC 3.6.1.9
   Water + Dephospho Coenzyme A => 2 Proton + Adenosine Monophosphate + Pantetheine 4-Phosphate  (extracellular space)

Genes: PANK3, PANK2, PANK1, PANK4, ENPP3, ENPP1, HIBCH, COASY

Subsystem: CoA synthesis